EMBL GEMs Rhodopseudomonas palustris BisB18: Sulfur metabolism
Organism: Rhodopseudomonas palustris BisB18
3 reactions and 1 gene.
The model file names no subsystems; reactions are grouped by the subsystem or pathway that their identifiers have in BiGG, VMH, KEGG or MetaCyc, so a group may be only a fragment of its pathway.

1. FMNH2 dependent monooxygenase
   Reduced FMN + O2 + Taurine → Aminoacetaldehyde + FMN + H+ + H2O + Sulfite  (cytosol)

2. Aminoacetaldehyde oxidation
   Aminoacetaldehyde + H2O + NAD+ → Glycine + 2 H+ + NADH  (cytosol)
   Genes: WP_011472425.1

3. Thiosulfate Reductase, EC 2.8.1.3
   2 Reduced glutathione + Thiosulfate ⇌ Oxidized glutathione + Hydrogen sulfide + Sulfite  (cytosol)